bsubtilis (hollowjellyfish0405/GEM-Analysis-gapseq-AlphaGEM-Zebrafish): acetone degradation III (to propane-1,2-diol)
Organism: an organism or community that the file does not name
86 reactions and 2 genes.

- H+ + O2 + NADPH + Androstenedione → H2O + NADP + 19-Hydroxyandrostenedione in the cytosol. rxn01340 (EC 1.14.14.1, 1.14.14.2), encoded by sp_O08336_O08336 or sp_O08394_O08394.
- O2 + 19-Hydroxyandrostenedione + Reduced flavoprotein → 2 H2O + 19-Oxoandrostendione + Oxidized flavoprotein in the cytosol. 19-hydroxyandrostenedione,reduced-flavoprotein:oxygen 19-oxidoreductase (EC 1.14.14.1, 1.14.14.2), encoded by sp_O08336_O08336 or sp_O08394_O08394.
- O2 + Reduced flavoprotein + RH ⇌ H2O + Oxidized flavoprotein + ROH in the cytosol. alkane,reduced-flavoprotein:oxygen oxidoreductase (RH-hydroxylating) (EC 1.14.14.1, 1.14.14.2), encoded by sp_O08336_O08336 or sp_O08394_O08394.
- H+ + O2 + NADH + Estrone → H2O + NAD + 2-Hydroxyestrone in the cytosol. rxn01694 (EC 1.14.14.1, 1.14.14.2), encoded by sp_O08336_O08336 or sp_O08394_O08394.
- H+ + O2 + NADPH + Estrone → H2O + NADP + 2-Hydroxyestrone in the cytosol. rxn01695 (EC 1.14.14.1, 1.14.14.2), encoded by sp_O08336_O08336 or sp_O08394_O08394.
- H+ + O2 + NADPH + Estrone → H2O + NADP + 16alpha-Hydroxyestrone in the cytosol. rxn01696 (EC 1.14.14.1, 1.14.14.2), encoded by sp_O08336_O08336 or sp_O08394_O08394.
- H+ + O2 + NADPH + Testosterone → H2O + NADP + 19-Hydroxytestosterone in the cytosol. rxn01811 (EC 1.14.14.1, 1.14.14.2), encoded by sp_O08336_O08336 or sp_O08394_O08394.
- O2 + 19-Hydroxytestosterone + Reduced flavoprotein → 2 H2O + Oxidized flavoprotein + 19-Oxotestosterone in the cytosol. 19-hydroxytestosterone,reduced-flavoprotein:oxygen 19-oxidoreductase (EC 1.14.14.1, 1.14.14.2), encoded by sp_O08336_O08336 or sp_O08394_O08394.
- O2 + Reduced flavoprotein + 19-Oxotestosterone → H2O + Formate + Estradiol + Oxidized flavoprotein in the cytosol. 19-oxotestosterone,reduced-flavoprotein:oxygen oxidoreductase (aromatizing, formate-forming) (EC 1.14.14.1, 1.14.14.2), encoded by sp_O08336_O08336 or sp_O08394_O08394.
- H2O + NADP + Formate + Estrone → O2 + NADPH + 19-Oxoandrostendione in the cytosol. rxn01691 (EC 1.14.14.1, 1.14.14.2), encoded by sp_O08336_O08336 or sp_O08394_O08394.
- H+ + O2 + NADH + Estradiol → H2O + NAD + 2-OH-Estradiol in the cytosol. rxn02214 (EC 1.14.14.1, 1.14.14.2), encoded by sp_O08336_O08336 or sp_O08394_O08394.
- H+ + O2 + NADPH + Estradiol → H2O + NADP + Estriol in the cytosol. rxn02215 (EC 1.14.14.1, 1.14.14.2), encoded by sp_O08336_O08336 or sp_O08394_O08394.
- H+ + O2 + NADPH + Estradiol → H2O + NADP + 2-OH-Estradiol in the cytosol. rxn02216 (EC 1.14.14.1, 1.14.14.2), encoded by sp_O08336_O08336 or sp_O08394_O08394.
- H+ + O2 + NADPH + DHA → H2O + NADP + 16alpha-Hydroxydehydroepiandrosterone in the cytosol. rxn02448 (EC 1.14.14.1, 1.14.14.2), encoded by sp_O08336_O08336 or sp_O08394_O08394.
- H2O + DNTP ⇌ H+ + H2S + Paraoxon in the cytosol. cytochrome P450, CYP711 clan  [SP:A8ITR3_CHLRE] (EC 1.14.14.1, 1.14.14.2), encoded by sp_O08336_O08336 or sp_O08394_O08394.
- H+ + O2 + NADPH + Naphthalene → H2O + NADP + (1R,2S)-Naphthalene epoxide in the cytosol. naphthalene, NADPH:oxygen oxidoreductase (RH-hydroxylating or -epoxidizing) (EC 1.14.14.1, 1.14.14.2), encoded by sp_O08336_O08336 or sp_O08394_O08394.
- H+ + O2 + NADPH + Naphthalene → H2O + NADP + (1S,2R)-Naphthalene epoxide in the cytosol. Naphthalene, NADPH:oxygen oxidoreductase (RH-hydroxylating or -epoxidizing) (EC 1.14.14.1, 1.14.14.2), encoded by sp_O08336_O08336 or sp_O08394_O08394.
- H+ + O2 + NADPH + 1-Nitronaphthalene → H2O + NADP + 1-Nitronaphthalene-7,8-oxide in the cytosol. 1-nitronaphthalene, NADPH:oxygen oxidoreductase (RH-hydroxylating or -epoxidizing) (EC 1.14.14.1, 1.14.14.2), encoded by sp_O08336_O08336 or sp_O08394_O08394.
- H+ + O2 + NADPH + 1-Nitronaphthalene → H2O + NADP + 1-Nitronaphthalene-5,6-oxide in the cytosol. 1-nitronaphthalene, NADPH:oxygen oxidoreductase (RH-hydroxylating or -epoxidizing) (EC 1.14.14.1, 1.14.14.2), encoded by sp_O08336_O08336 or sp_O08394_O08394.
- 15(S)-HPETE → 15H-11,12-EETA in the cytosol. rxn04848 (EC 1.14.14.1, 1.14.14.2), encoded by sp_O08336_O08336 or sp_O08394_O08394.
- H2O + 15H-11,12-EETA ⇌ 11,12,15-THETA in the cytosol. rxn04850 (EC 1.14.14.1, 1.14.14.2), encoded by sp_O08336_O08336 or sp_O08394_O08394.
- 15(S)-HPETE → 11H-14,15-EETA in the cytosol. rxn04849 (EC 1.14.14.1, 1.14.14.2), encoded by sp_O08336_O08336 or sp_O08394_O08394.
- H2O + 11H-14,15-EETA ⇌ 11,14,15-THETA in the cytosol. rxn04851 (EC 1.14.14.1, 1.14.14.2), encoded by sp_O08336_O08336 or sp_O08394_O08394.
- H+ + O2 + NADPH + Arachidonate → H2O + NADP + 19(S)-HETE in the cytosol. rxn04852 (EC 1.14.14.1, 1.14.14.2), encoded by sp_O08336_O08336 or sp_O08394_O08394.
- H+ + O2 + NADPH + Arachidonate → H2O + NADP + 14,15-EET in the cytosol. rxn04854 (EC 1.14.14.1, 1.14.14.2), encoded by sp_O08336_O08336 or sp_O08394_O08394.
- H+ + O2 + NADPH + Arachidonate → H2O + NADP + 11,12-EET in the cytosol. rxn04856 (EC 1.14.14.1, 1.14.14.2), encoded by sp_O08336_O08336 or sp_O08394_O08394.
- H+ + O2 + NADPH + Arachidonate → H2O + NADP + 8,9-EET in the cytosol. rxn04857 (EC 1.14.14.1, 1.14.14.2), encoded by sp_O08336_O08336 or sp_O08394_O08394.
- H+ + O2 + NADPH + Arachidonate → H2O + NADP + 5,6-EET in the cytosol. rxn04858 (EC 1.14.14.1, 1.14.14.2), encoded by sp_O08336_O08336 or sp_O08394_O08394.
- H+ + O2 + NADPH + Arachidonate → H2O + NADP + 16(R)-HETE in the cytosol. rxn04860 (EC 1.14.14.1, 1.14.14.2), encoded by sp_O08336_O08336 or sp_O08394_O08394.
- H+ + O2 + NADPH + Linoleate → H2O + NADP + 9(10)-EpOME in the cytosol. rxn04861 (EC 1.14.14.1, 1.14.14.2), encoded by sp_O08336_O08336 or sp_O08394_O08394.
- H+ + O2 + NADPH + Linoleate → H2O + NADP + 12(13)-EpOME in the cytosol. rxn04862 (EC 1.14.14.1, 1.14.14.2), encoded by sp_O08336_O08336 or sp_O08394_O08394.
- H+ + O2 + NADPH + Bromobenzene ⇌ H2O + NADP + Bromobenzene-3,4-oxide in the cytosol. bromobenzene, NADPH:oxygen oxidoreductase (RH-hydroxylating or -epoxidizing) (EC 1.14.14.1, 1.14.14.2), encoded by sp_O08336_O08336 or sp_O08394_O08394.
- H+ + O2 + NADPH + Bromobenzene ⇌ H2O + NADP + Bromobenzene-2,3-oxide in the cytosol. bromobenzene, NADPH:oxygen oxidoreductase (RH-hydroxylating or -epoxidizing) (EC 1.14.14.1, 1.14.14.2), encoded by sp_O08336_O08336 or sp_O08394_O08394.
- O2 + NADPH + 4-Bromophenol ⇌ H2O + NADP + 4-Bromophenol-2,3-epoxide in the cytosol. 4-bromophenol, NADPH:oxygen oxidoreductase (RH-hydroxylating or -epoxidizing) (EC 1.14.14.1, 1.14.14.2), encoded by sp_O08336_O08336 or sp_O08394_O08394.
- H+ + O2 + NADPH + Benzpyrene → H2O + NADP + Benzo[a]pyrene-9,10-oxide in the cytosol. Benzpyrene, NADPH:oxygen oxidoreductase (RH-hydroxylating or -epoxidizing) (EC 1.14.14.1, 1.14.14.2), encoded by sp_O08336_O08336 or sp_O08394_O08394.
- H+ + O2 + NADPH + Benzpyrene → H2O + NADP + Benzo[a]pyrene-7,8-oxide in the cytosol. Benzpyrene,NADPH:oxygen oxidoreductase (RH-hydroxylating or -epoxidizing) (EC 1.14.14.1, 1.14.14.2), encoded by sp_O08336_O08336 or sp_O08394_O08394.
- H+ + O2 + NADPH + Benzpyrene → H2O + NADP + Benzo[a]pyrene-4,5-oxide in the cytosol. Benzpyrene,NADPH:oxygen oxidoreductase (RH-hydroxylating or -epoxidizing) (EC 1.14.14.1, 1.14.14.2), encoded by sp_O08336_O08336 or sp_O08394_O08394.
- H+ + O2 + NADPH + Benzo[a]pyrene-7,8-diol → H2O + NADP + Benzo[a]pyrene-7,8-dihydrodiol-9,10-oxide in the cytosol. benzo[a]pyrene-7,8-diol, NADPH:oxygen oxidoreductase (RH-hydroxylating or -epoxidizing) (EC 1.14.14.1, 1.14.14.2), encoded by sp_O08336_O08336 or sp_O08394_O08394.
- H+ + O2 + NADPH + 9-Hydroxybenzo[a]pyrene → H2O + NADP + 9-Hydroxybenzo[a]pyrene-4,5-oxide in the cytosol. 9-hydroxybenzo[a]pyrene, NADPH:oxygen oxidoreductase (RH-hydroxylating or -epoxidizing) (EC 1.14.14.1, 1.14.14.2), encoded by sp_O08336_O08336 or sp_O08394_O08394.
- H+ + O2 + NADPH + Vinylidene chloride → H2O + NADP + 2,2-Dichloroacetaldehyde in the cytosol. 1,1-dichloroethylene, NADPH:oxygen oxidoreductase (RH-hydroxylating or -epoxidizing) (EC 1.14.14.1, 1.14.14.2), encoded by sp_O08336_O08336 or sp_O08394_O08394.
- H+ + O2 + NADPH + Vinylidene chloride → H2O + NADP + 2,2-Dichlorooxirane in the cytosol. 1,1-dichloroethylene, NADPH:oxygen oxidoreductase (RH-hydroxylating or -epoxidizing) (EC 1.14.14.1, 1.14.14.2), encoded by sp_O08336_O08336 or sp_O08394_O08394.
- H+ + O2 + NADPH + Vinylidene chloride → H2O + NADP + Chloroacetyl chloride in the cytosol. 1,1-dichloroethylene, NADPH:oxygen oxidoreductase (RH-hydroxylating or -epoxidizing) (EC 1.14.14.1, 1.14.14.2), encoded by sp_O08336_O08336 or sp_O08394_O08394.
- H+ + O2 + NADPH + TCE → H2O + NADP + TCE epoxide in the cytosol. trichloroethene, NADPH:oxygen oxidoreductase (RH-hydroxylating or -epoxidizing) (EC 1.14.14.1, 1.14.14.2), encoded by sp_O08336_O08336 or sp_O08394_O08394.
- H+ + O2 + NADPH + TCE → H2O + NADP + Chloral in the cytosol. trichloroethene, NADPH:oxygen oxidoreductase (RH-hydroxylating or -epoxidizing) (EC 1.14.14.1, 1.14.14.2), encoded by sp_O08336_O08336 or sp_O08394_O08394.
- O2 + NADPH + 1,2-Dibromoethane → H2O + NADP + HBr + 2-Bromoacetaldehyde in the cytosol. 1,2-dibromoethane,NADPH:oxygen oxidoreductase (RH-hydroxylating or -epoxidizing) (EC 1.14.14.1, 1.14.14.2), encoded by sp_O08336_O08336 or sp_O08394_O08394.
- O2 + Testosterone + Reduced flavoprotein → H2O + 7alpha-Hydroxytestosterone + Oxidized flavoprotein in the cytosol. testosterone 7alpha-hydroxylase (EC 1.14.14.1, 1.14.14.2), encoded by sp_O08336_O08336 or sp_O08394_O08394.
- O2 + Reduced flavoprotein + Melatonin → H2O + Oxidized flavoprotein + 6-Hydroxymelatonin in the cytosol. substrate,reduced-flaboprotein:oxygen oxidoreductase (RH-hydroxylating or -epoxidizing) (EC 1.14.14.1, 1.14.14.2), encoded by sp_O08336_O08336 or sp_O08394_O08394.
- O2 + Carboxylic acid + Reduced flavoprotein → H2O + Oxidized flavoprotein + alpha-Hydroxy fatty acid in the cytosol. Fatty acid,reduced-flaboprotein:oxygen oxidoreductase (RH-hydroxylating or -epoxidizing) (EC 1.14.14.1, 1.14.14.2), encoded by sp_O08336_O08336 or sp_O08394_O08394.
- H+ + O2 + NADPH + Caffeine → H2O + NADP + Formaldehyde + Paraxanthine in the cytosol. rxn07729 (EC 1.14.14.1, 1.14.14.2), encoded by sp_O08336_O08336 or sp_O08394_O08394.
- H+ + O2 + NADPH + Tamoxifen → H2O + NADP + Hydroxytamoxifen in the cytosol. rxn11795 (EC 1.14.14.1, 1.14.14.2), encoded by sp_O08336_O08336 or sp_O08394_O08394.
- H+ + O2 + NADPH + N-Desmethyltamoxifen → H2O + NADP + Endoxifen in the cytosol. rxn11798 (EC 1.14.14.1, 1.14.14.2), encoded by sp_O08336_O08336 or sp_O08394_O08394.
- H+ + O2 + NADPH + Tamoxifen → H2O + NADP + alpha-Hydroxytamoxifen in the cytosol. rxn11799 (EC 1.14.14.1, 1.14.14.2), encoded by sp_O08336_O08336 or sp_O08394_O08394.
- H+ + O2 + NADPH + N-Desmethyltamoxifen → H2O + NADP + alpha-Hydroxy-N-desmethyltamoxifen in the cytosol. rxn11802 (EC 1.14.14.1, 1.14.14.2), encoded by sp_O08336_O08336 or sp_O08394_O08394.
- H+ + O2 + NADPH + Cyclophosphamide anhydrous → H2O + NADP + 4-Hydroxycyclophosphamide in the cytosol. rxn11803 (EC 1.14.14.1, 1.14.14.2), encoded by sp_O08336_O08336 or sp_O08394_O08394.
- H+ + O2 + NADPH + Ifosfamide → H2O + NADP + 4-Hydroxyifosfamide in the cytosol. rxn11813 (EC 1.14.14.1, 1.14.14.2), encoded by sp_O08336_O08336 or sp_O08394_O08394.
- H+ + O2 + NADPH + Lidocaine → H2O + NADP + 3-Hydroxylidocaine in the cytosol. rxn11822 (EC 1.14.14.1, 1.14.14.2), encoded by sp_O08336_O08336 or sp_O08394_O08394.
- H+ + O2 + NADPH + Felbamate → H2O + NADP + p-Hydroxyfelbamate in the cytosol. rxn11831 (EC 1.14.14.1, 1.14.14.2), encoded by sp_O08336_O08336 or sp_O08394_O08394.
- H+ + O2 + NADPH + Felbamate → H2O + NADP + 2-Hydroxyfelbamate in the cytosol. rxn11832 (EC 1.14.14.1, 1.14.14.2), encoded by sp_O08336_O08336 or sp_O08394_O08394.
- H+ + O2 + NADPH + Carbamazepine → H2O + NADP + Carbamazepine epoxide in the cytosol. rxn11840 (EC 1.14.14.1, 1.14.14.2), encoded by sp_O08336_O08336 or sp_O08394_O08394.
- H+ + O2 + NADPH + Carbamazepine → H2O + NADP + 3-Hydroxycarbamazepine in the cytosol. rxn11841 (EC 1.14.14.1, 1.14.14.2), encoded by sp_O08336_O08336 or sp_O08394_O08394.
- H+ + O2 + NADPH + Valproic acid → H2O + NADP + 4-OH-VPA in the cytosol. rxn11852 (EC 1.14.14.1, 1.14.14.2), encoded by sp_O08336_O08336 or sp_O08394_O08394.
- H+ + O2 + NADPH + Valproic acid → H2O + NADP + 5-OH-VPA in the cytosol. rxn11853 (EC 1.14.14.1, 1.14.14.2), encoded by sp_O08336_O08336 or sp_O08394_O08394.
- H+ + O2 + NADPH + Valproic acid → H2O + NADP + 3-OH-VPA in the cytosol. rxn11854 (EC 1.14.14.1, 1.14.14.2), encoded by sp_O08336_O08336 or sp_O08394_O08394.
- H+ + O2 + NADPH + Tretin M → H2O + NADP + all-trans-18-Hydroxyretinoic acid in the cytosol. rxn11900 (EC 1.14.14.1, 1.14.14.2), encoded by sp_O08336_O08336 or sp_O08394_O08394.
- H+ + O2 + NADPH + Tretin M → H2O + NADP + all-trans-5,6-Epoxyretinoic acid in the cytosol. rxn11901 (EC 1.14.14.1, 1.14.14.2), encoded by sp_O08336_O08336 or sp_O08394_O08394.
- H+ + O2 + NADPH + Tretin M → H2O + NADP + all-trans-4-Hydroxyretinoic acid in the cytosol. rxn11902 (EC 1.14.14.1, 1.14.14.2), encoded by sp_O08336_O08336 or sp_O08394_O08394.
- O2 + Androstenedione + Reduced flavoprotein → H2O + 19-Hydroxyandrostenedione + Oxidized flavoprotein in the cytosol. androstenedione,reduced-flavoprotein:oxygen 19-oxidoreductase (EC 1.14.14.1, 1.14.14.2), encoded by sp_O08336_O08336 or sp_O08394_O08394.
- O2 + Testosterone + Reduced flavoprotein → H2O + 19-Hydroxytestosterone + Oxidized flavoprotein in the cytosol. testosterone,reduced-flavoprotein:oxygen 19-oxidoreductase (EC 1.14.14.1, 1.14.14.2), encoded by sp_O08336_O08336 or sp_O08394_O08394.
- O2 + Reduced flavoprotein + Codeine → H2O + Formaldehyde + Morphine + Oxidized flavoprotein in the cytosol. rxn11992 (EC 1.14.14.1, 1.14.14.2), encoded by sp_O08336_O08336 or sp_O08394_O08394.
- O2 + Morphine + Reduced flavoprotein → H2O + Formaldehyde + Oxidized flavoprotein + Normorphine in the cytosol. rxn12032 (EC 1.14.14.1, 1.14.14.2), encoded by sp_O08336_O08336 or sp_O08394_O08394.
- O2 + Reduced flavoprotein + Tegafur → H2O + Oxidized flavoprotein + 5-FU + Succindialdehyde in the cytosol. rxn12024 (EC 1.14.14.1, 1.14.14.2), encoded by sp_O08336_O08336 or sp_O08394_O08394.
- 2 O2 + 2 Reduced flavoprotein + Irinotecan → 2 H2O + 2 Oxidized flavoprotein + NPC + Glutaral in the cytosol. rxn12029 (EC 1.14.14.1, 1.14.14.2), encoded by sp_O08336_O08336 or sp_O08394_O08394.
- O2 + Reduced flavoprotein + Codeine → H2O + Formaldehyde + Oxidized flavoprotein + Norcodeine in the cytosol. rxn12031 (EC 1.14.14.1, 1.14.14.2), encoded by sp_O08336_O08336 or sp_O08394_O08394.
- O2 + DNTP + Reduced flavoprotein → H2O + Paraoxon + S + Oxidized flavoprotein in the cytosol. Parathion,reduced-flavoprotein:oxygen oxidoreductase (EC 1.14.14.1, 1.14.14.2), encoded by sp_O08336_O08336 or sp_O08394_O08394.
- O2 + Androstenedione + Reduced flavoprotein → H2O + Oxidized flavoprotein + 7alpha-Hydroxyandrostenedione in the cytosol. Androstenedione 7alpha-hydroxylase (EC 1.14.14.1, 1.14.14.2), encoded by sp_O08336_O08336 or sp_O08394_O08394.
- H+ + O2 + NADPH + Benzo[a]pyrene-cis-7,8-dihydrodiol → H2O + NADP + Benzo[a]pyrene-7,8-dihydrodiol-9,10-oxide in the cytosol. benzo[a]pyrene-7,8-diol, NADPH:oxygen oxidoreductase (RH-hydroxylating or -epoxidizing) (EC 1.14.14.1, 1.14.14.2), encoded by sp_O08336_O08336 or sp_O08394_O08394.
- H+ + O2 + NADPH + Aflatoxin B1 → H2O + NADP + Aflatoxin Q1 in the cytosol. R09404 (EC 1.14.14.1, 1.14.14.2), encoded by sp_O08336_O08336 or sp_O08394_O08394.
- H+ + O2 + NADPH + Aflatoxin B1 → H2O + NADP + Aflatoxin M1 in the cytosol. R09405 (EC 1.14.14.1, 1.14.14.2), encoded by sp_O08336_O08336 or sp_O08394_O08394.
- H+ + O2 + NADPH + Aflatoxin M1 → H2O + NADP + Aflatoxin-M1-8,9-epoxide in the cytosol. R09406 (EC 1.14.14.1, 1.14.14.2), encoded by sp_O08336_O08336 or sp_O08394_O08394.
- H+ + O2 + NADPH + Aflatoxin B1 → H2O + NADP + Aflatoxin B1-endo-8,9-epoxide in the cytosol. R09407 (EC 1.14.14.1, 1.14.14.2), encoded by sp_O08336_O08336 or sp_O08394_O08394.
- H+ + O2 + NADPH + Aflatoxin B1 → H2O + NADP + 2,3-Epoxyaflatoxin B1 in the cytosol. R09408 (EC 1.14.14.1, 1.14.14.2), encoded by sp_O08336_O08336 or sp_O08394_O08394.
- H+ + O2 + NADPH + 7,12-Dimethylbenz[a]anthracene → H2O + NADP + 1a,11b-Dihydro-4,9-dimethylbenz[a]anthra[3,4-b]oxirene in the cytosol. R09416 (EC 1.14.14.1, 1.14.14.2), encoded by sp_O08336_O08336 or sp_O08394_O08394.
- H+ + O2 + NADPH + trans-3,4-Dihydro-3,4-dihydroxy-7,12-dimethylbenz[a]anthracene → H2O + NADP + (1aalpha,2beta,3alpha,11calpha)-1a,2,3,11c-Tetrahydro-6,11-dimethylbenzo[6,7]phenanthro[3,4-b]oxirene-2,3-diol in the cytosol. R09418 (EC 1.14.14.1, 1.14.14.2), encoded by sp_O08336_O08336 or sp_O08394_O08394.
- H+ + O2 + NADPH + NNK (carcinogen) → H2O + NADP + 4-[(Hydroxymethyl)nitrosoamino]-1-(3-pyridinyl)-1-butanone in the cytosol. R09421 (EC 1.14.14.1, 1.14.14.2), encoded by sp_O08336_O08336 or sp_O08394_O08394.
- H+ + O2 + NADPH + 7,12-Dimethylbenz[a]anthracene → H2O + NADP + 12-Methylbenz[a]anthracene-7-methanol in the cytosol. R09441 (EC 1.14.14.1, 1.14.14.2), encoded by sp_O08336_O08336 or sp_O08394_O08394.
- H+ + O2 + NADPH + 7,12-Dimethylbenz[a]anthracene → H2O + NADP + 7,12-Dimethylbenz[a]anthracene 5,6-oxide in the cytosol. R09442 (EC 1.14.14.1, 1.14.14.2), encoded by sp_O08336_O08336 or sp_O08394_O08394.